One subsystem of Ponti (uditakankananonononono/mega27-02-virtual-cell), a genome-scale metabolic model of an organism or community that the file does not name: 6 reactions and 5 genes.
The model file names no subsystems; reactions are grouped by the subsystem or pathway that their identifiers have in BiGG, VMH, KEGG or MetaCyc, so a group may be only a fragment of its pathway.

reaction | equation | compartment | EC | gene rule | PMID
A6PAG | ATP + D-Galactose -> ADP + D-Galactose 6-phosphate + H+ | cytosol | - | - | -
CD6P | CTP + D-Fructose 6-phosphate -> CDP + D-Fructose 1,6-bisphosphate + H+ | cytosol | - | CA264_12055 | -
ID6P | D-Fructose 6-phosphate + ITP -> D-Fructose 1,6-bisphosphate + H+ + IDP | cytosol | - | CA264_12055 | -
Mannose 1 phosphate guanylyltransferase | GTP + H+ + D-Mannose 1-phosphate -> GDP-D-mannose + Diphosphate | cytosol | 2.7.7.13 | CA264_12430 or CA264_20100 | -
D sorbitol dehydrogenase  D fructose producing | Nicotinamide adenine dinucleotide + D-Sorbitol -> D-Fructose + H+ + Nicotinamide adenine dinucleotide - reduced | cytosol | 1.1.1.14, 1.1.1.15 | CA264_12135 or CA264_21150 | -
UTP:D-fructose-6-phosphate 1-phosphotransferase EC:2.7.1.11 | D-Fructose 6-phosphate + UTP -> D-Fructose 1,6-bisphosphate + H+ + UDP | cytosol | - | CA264_12055 | -

Subsystem: Fructose and mannose metabolism